Model Exported from COBRA Toolbox (hongzhonglu/yeast_GEM_multi_omics_analysis): Alternate carbon metabolism
Organism: Saccharomyces cerevisiae S288C
9 reactions and 6 genes.

- H2O + S-formylglutathione → formate + glutathione + H+ in the cytoplasm. S-formylglutathione hydralase, encoded by YJL068C. rxnDirection curated (PR #227)
- H2O + 2-deoxy-D-glucose 6-phosphate ⇌ phosphate + 2-deoxy-D-glucose in the cytoplasm. 2-Deoxy-D-glucose 6-phosphate phosphohydrolase, encoded by DOG2 or DOG1. added after new annotation (PR #142)
- H2O + 4-nitrophenyl phosphate ⇌ H+ + phosphate + 4-nitrophenol in the cytoplasm. 4-nitrophenyl phosphate phosphohydrolase, encoded by PHO13. added after new annotation (PR #142)
- ammonium + Acrylic acid ⇌ H2O + Acrylamide in the cytoplasm. Probable amidase (EC 3.5.1.4), encoded by AMD2. added after new annotation (PR #142)
- H2O + methyl alpha-D-glucopyranoside ⇌ D-glucose + methanol in the cytoplasm. beta-glucosidase (methyl-alpha-D-glucoside), no gene assigned.
- D-arabinose + H+ + NADPH → NADP(+) + D-arabinitol in the cytoplasm. arabinose reductase (D-arabinose), no gene assigned. added after the Biolog update (PR #149); D-arabinose_C Source
- D-arabinose + NADP(+) → D-arabinono-1,4-lactone + H+ + NADPH in the cytoplasm. D-arabinose 1-dehydrogenase (NADP), encoded by ARA1.
- acetate + H+ + Hydroquinone → H2O + 4-hydroxyphenyl acetate in the cytoplasm. Carboxylic ester hydrolases, no gene assigned. metabolites observed in metabolomics data (PR #156)
- H+ + 3-oxopropanoate → acetaldehyde + CO2 in the cytoplasm. 3-oxopropanoate carboxy-lyase, no gene assigned. metabolites observed in metabolomics data (PR #156)